Strigol biosynthesis in Arabidopsis thaliana
Subsystem of Model Exported from COBRA Toolbox (emilpaulitz/PCM), a genome-scale metabolic model of Arabidopsis thaliana. It holds 8 reactions and 4 genes.

1. beta-carotene 9-cis-all-trans isomerase (R10282), EC 5.2.1.14
   beta-Carotene <=> 9-cis-beta-Carotene  (chloroplast)
   Genes: D27

2. 9-cis-beta-carotene:O2 oxidoreductase (9',10'-cleaving) (R10557), EC 1.13.11.68
   O2, oxygen + 9-cis-beta-Carotene <=> 9-cis-10'-Apo-beta-carotenal + beta-Ionone  (chloroplast)
   Genes: CCD7

3. 9-cis-10'-apo-beta-carotenal:O2 oxidoreductase (14,15-cleaving, carlactone-forming) (R10558), EC 1.13.11.69
   2 O2, oxygen + 9-cis-10'-Apo-beta-carotenal <=> Carlactone + (2E,4E,6E)-7-Hydroxy-4-methylhepta-2,4,6-trienal  (chloroplast)
   Genes: CCD8

4. R13560, EC 1.14.-.-
   3 O2, oxygen + 2 Carlactone <=> 2 H2O, water + 2 (11R)-Carlactonoic acid  (chloroplast)
   Genes: CYP711A1
   Note: Modified to account for stoichiometry; Mechanism unknown

5. R13563
   O2, oxygen + 2 (11R)-Carlactonoic acid <=> 2 H2O, water + 2 5-Deoxystrigol  (chloroplast)
   Genes: D27
   Note: Modified to account for stoichiometry; Mechanism unknown

6. R08990, EC 1.14.13.-
   O2, oxygen + 2 5-Deoxystrigol <=> 2 Strigol  (chloroplast)
   Genes: D27
   Note: Modified to account for stoichiometry; Mechanism unknown

7. Strigol transporter (Tr_strigol)
   Strigol [chloroplast] => Strigol [cytosol]

Boundary reactions, chloroplast, leaves the system: (2E,4E,6E)-7-Hydroxy-4-methylhepta-2,4,6-trienal.